871325.0 (lanl/friendlyNets): Inositol phosphate metabolism
Organism: Bacteroides faecichinchillae
3 reactions and 2 genes.
The model file names no subsystems; reactions are grouped by the subsystem or pathway that their identifiers have in BiGG, VMH, KEGG or MetaCyc, so a group may be only a fragment of its pathway.

- Inositol 1-phosphate + H2O => L-Inositol + Phosphate in the cytosol. 1D-myo-Inositol 1-phosphate phosphohydrolase (EC 3.1.3.25), encoded by SHE44708.1.
- Inositol 4-phosphate + H2O => Phosphate + L-Inositol in the cytosol. 1D-myo-Inositol 4-phosphate phosphohydrolase (EC 3.1.3.25), encoded by SHE44708.1.
- 2-Inosose => DKDI + H2O in the cytosol. 2,4,6/3,5-Pentahydroxycyclohexanone hydro-lyase (EC 4.2.1.44), encoded by SHE77231.1.

Genes: SHE44708.1, SHE77231.1